Purine catabolism in an organism or community that the file does not name
Subsystem of Leaf129 (apachecolab/GEM-Generation-Pipeline), a genome-scale metabolic model of an organism or community that the file does not name. It holds 12 reactions and 21 genes.

reaction | equation | compartment | EC | gene rule | PMID
Adenosine deaminase | Adenosine + H_2O + H+ -> Inosine + Ammonium | cytosol | 3.5.4.4 | WP_049861945.1 | -
Adenosine hydrolase | Adenosine + H_2O -> Adenine + D-Ribose | cytosol | 3.2.2.1, 3.2.2.7, 3.2.2.8 | WP_056843048.1 | -
Guanine deaminase | Guanine + H_2O + H+ -> Ammonium + Xanthine | cytosol | 3.5.4.3 | WP_056842902.1 | -
Xanthine dehydrogenase | H_2O + Nicotinamide adenine dinucleotide + Xanthine -> H+ + Nicotinamide adenine dinucleotide - reduced + Urate | cytosol | 1.17.1.4 | WP_049860915.1 or WP_056842645.1 or WP_056843364.1 or (WP_049860915.1 and WP_056843009.1) or (WP_056842228.1 and WP_056843008.1) or (WP_056842899.1 and WP_056842900.1) | -
Uricase | 2 H_2O + O_2 + Urate -> Allantoin + CO_2 + Hydrogen peroxide | cytosol | 1.7.3.3 | WP_056842232.1 and WP_056845119.1 | -
Allantoinase | Allantoin + H_2O -> Allantoate + H+ | cytosol | 3.5.2.5 | WP_056842262.1 | -
Allantoate amidohydrolase | Allantoate + 2 H_2O + 2 H+ -> CO_2 + 2 Ammonium + (-)-Ureidoglycolate | cytosol | 3.5.3.9 | WP_056842614.1 | -
ATAH_1 | Allantoate + H_2O <-> (-)-Ureidoglycolate + Urea | cytosol | - | WP_056843019.1 | -
Urate oxidase | H_2O + O_2 + Urate -> 5-Hydroxyisourate + Hydrogen peroxide + H+ | cytosol | 1.7.3.3 | - | -
Xanthine phosphoribosyltransferase | 5-Phospho-alpha-D-ribose 1-diphosphate + Xanthine -> Diphosphate + Xanthosine 5'-phosphate | cytosol | 2.4.2.22, 2.4.2.8 | WP_049860346.1 or WP_049861201.1 or WP_056845210.1 | -
5'-nucleotidase (IMP) | H_2O + IMP -> Inosine + Phosphate | cytosol | 3.1.3.5, 3.1.3.99 | WP_056843843.1 or WP_056844692.1 | -
Purine-nucleoside phosphorylase (Deoxyinosine) | Deoxyinosine + Phosphate <-> 2-Deoxy-D-ribose 1-phosphate + Hypoxanthine | cytosol | - | - | -